76857.9 (emmamglass/PATHGENN): Lipopolysaccharide biosynthesis
Organism: Fusobacterium polymorphum
18 reactions and 23 genes.
The model file names no subsystems; reactions are grouped by the subsystem or pathway that their identifiers have in BiGG, VMH, KEGG or MetaCyc, so a group may be only a fragment of its pathway.
Identifiers like bacc:BRDCF_p905 are KEGG genes, often of other species, which seem to stand in for this genome's matching genes.

reaction | equation | compartment | EC | gene rule | PMID
Udp-2,3-Bis(3-Hydroxytetradecanoyl)Glucosamine:2,3-Bis-(3-Hydroxytetradecanoyl)-Alpha-D-Glucosaminyl-1-Phosphate 2,3-Bis(3-Hydroxytetradecanoyl)-Glucosaminyltransferase | UDP-2,3-bis(3-hydroxytetradecanoyl)glucosamine + Lipid X ⇌ Lipid A disaccharide + UDP | cytosol | 2.4.1.182 | bacc:BRDCF_p905 or fhw:RN87_05985 or hmc:HYPMC_2860 | -
Lipid-A 4'-Kinase | ATP + Lipid A disaccharide ⇌ ADP + H+ + Lipid IV(A) | cytosol | 2.7.1.130 | fne:FSDG_00821 or paeu:BN889_03330 | -
Cmp-3-Deoxy-D-Manno-Oct-2-Ulosonate:Lipid Iva 3-Deoxy-D-Manno-Oct-2-Ulosonate Transferase | CMP-KDO + Lipid IV(A) ⇌ KDO-lipid IV(A) + CMP + H+ | cytosol | 2.4.99.12 | aar:Acear_2170 or hhl:Halha_2401 or hor:Hore_18890 or aace:A0U92_05830 | -
Cmp-3-Deoxy-D-Manno-Oct-2-Ulosonate:(Kdo)-Lipid Iva 3-Deoxy-D-Manno-Oct-2-Ulosonate Transferase | KDO-lipid IV(A) + CMP-KDO ⇌ kdo2-lipid iva + CMP + H+ | cytosol | 2.4.99.13 | aar:Acear_2170 or hhl:Halha_2401 or hor:Hore_18890 or aace:A0U92_05830 | -
LAUROYLACYLTRAN-RXN | Dodecanoyl-ACP + kdo2-lipid iva ⇌ Lauroyl-KDO2-lipid IV(A) + ACP | cytosol | 2.3.1.-, 2.3.1.241 | fhw:RN87_08025 or fhw:RN87_07935 | -
Endotoxin Synthesis (myristoyl transferase) | kdo2-lipid a + ACP ⇌ Lauroyl-KDO2-lipid IV(A) + Myristoyl-ACP | cytosol | 2.3.1.- | btrh:F543_17070 | -
(R)-3-Hydroxytetradecanoly-[Acyl-Carrier-Protein]:Udp-N-Acetyl-Glucosamine 3-O-(3-Hydroxytetradecanoyl)Transferase | UDP-N-acetylglucosamine + H+ + HMA ⇌ UDP-3-O-(beta-hydroxymyristoyl)-N-acetylglucosamine + ACP | cytosol | 2.3.1.129 | fhw:RN87_05975 | -
LpxC deacetylase | UDP-3-O-(beta-hydroxymyristoyl)-N-acetylglucosamine + H2O ⇌ UDP-3-O-(beta-hydroxymyristoyl)-D-glucosamine + Acetate | cytosol | 3.5.1.108 | fhw:RN87_05965 | -
(3R)-3-Hydroxymyristoyl-[Acyl-Carrier Protein]:Udp-3-O-[(3R)-3-Hydroxymyristoyl]-Alpha-D-Glucosamine N-Acetyltransferase | UDP-2,3-bis(3-hydroxytetradecanoyl)glucosamine + ACP ⇌ UDP-3-O-(beta-hydroxymyristoyl)-D-glucosamine + HMA | cytosol | 2.3.1.191 | fhw:RN87_03700 | -
D-glycero-D-manno-hepose 1-phosphate adenyltransferase | D-Glycero-D-manno-heptose1-phosphate + ATP → PPi + ADP-D-glycero-D-manno-heptose | cytosol | 2.7.7.70 | fhw:RN87_06740 or fnc:HMPREF0946_02070 | -
ADP-D-glycero-D-manno-heptose 6-epimerase | ADP-D-glycero-D-manno-heptose ⇌ ADP-L-glycero-D-manno-heptose | cytosol | 5.1.3.20 | fnc:HMPREF0946_01299 | -
Gtp:D-Glycero-Alpha-D-Manno-Heptose 1-Phosphate Guanylyltransferase | 1-O-phosphonato-D-glycero-alpha-D-manno-heptopyranose + GTP ⇌ GDP-D-alpha-D-heptose + PPi | cytosol | 2.7.7.71 | hmr:Hipma_1691 | -
2-Dehydro-3-deoxy-D-octonate-8-phosphate | H2O + Phosphoenolpyruvate + D-Arabinose5-phosphate → Phosphate + 3-Deoxy-D-manno-octulosonate8-phosphate | cytosol | 2.5.1.55, 4.1.2.16 | fpd:CTM68_02330 | -
3-Deoxy-Manno-Octulosonate-8-Phosphatase | 3-Deoxy-D-manno-octulosonate8-phosphate + H2O → Phosphate + KDO | cytosol | 3.1.3.45 | fnu:FN0213 | -
CTP:3-deoxy-D-manno-octulosonate cytidylyltransferase | CTP + KDO → CMP-KDO + PPi + H+ | cytosol | 2.7.7.38 | fnu:FN0807 | -
sedoheptulose 7-phosphate isomerase | Sedoheptulose7-phosphate ⇌ D-Glycero-D-manno-heptose7-phosphate | cytosol | 5.3.1.28 | fhw:RN87_05535 | -
D-glycero-D-manno-heptose 7-phosphate kinase | D-Glycero-D-manno-heptose7-phosphate + ATP ⇌ D-Glycero-D-manno-heptose1-7-bisphosphate + ADP + H+ | cytosol | 2.7.1.167 | fnc:HMPREF0946_02070 | -
D-glycero-alpha-D-manno-heptose 7-phosphate aldose-ketose-isomerase | Sedoheptulose7-phosphate ⇌ (5R)-5-[(1R)-1-hydroxy-2-(phosphonatooxy)ethyl]-alpha-D-lyxopyranose | cytosol | 5.3.1.28 | fhw:RN87_05535 | -

Genes: fnu:FN0807, fhw:RN87_08025, fhw:RN87_07935, bacc:BRDCF_p905, fhw:RN87_05985, hmc:HYPMC_2860, fhw:RN87_05965, aar:Acear_2170, hhl:Halha_2401, hor:Hore_18890, aace:A0U92_05830, fne:FSDG_00821, paeu:BN889_03330, fnc:HMPREF0946_01299, fhw:RN87_06740, fnc:HMPREF0946_02070, fhw:RN87_05975, fhw:RN87_03700, hmr:Hipma_1691, fnu:FN0213, btrh:F543_17070, fpd:CTM68_02330, fhw:RN87_05535